PWY-8187 in Blautia producta
Subsystem of YL58 (AGStecher/OMM12-Resource), a genome-scale metabolic model of Blautia producta. It holds 7 reactions and 1 gene.

reaction | equation | compartment | EC | gene rule | PMID
Carbamoyl-phosphate:L-ornithine carbamoyltransferase | Carbamoylphosphate + Ornithine → Phosphate + H+ + Citrulline | cytosol | 2.1.3.3 | - | -
trans-4-Hydroxy-L-proline:NAD+ 5-oxidoreductase | NAD + trans-4-Hydroxy-L-proline → 2 H+ + NADH + 3-Hydroxy-L-1-pyrroline-5-carboxylate | cytosol | 1.5.1.2 | QQQ93840_1 | -
trans-4-Hydroxy-L-proline:NADP+ 5-oxidoreductase | NADP + trans-4-Hydroxy-L-proline → 2 H+ + NADPH + 3-Hydroxy-L-1-pyrroline-5-carboxylate | cytosol | 1.5.1.2 | QQQ93840_1 | -
L-glutamate 5-semialdehyde dehydratase (spontaneous) | L-Glutamate5-semialdehyde → H2O + H+ + 1-Pyrroline-5-carboxylate | cytosol | - | - | -
L-Proline:NAD+ 5-oxidoreductase | 2 H+ + NADH + 1-Pyrroline-5-carboxylate → NAD + L-Proline | cytosol | 1.5.1.2 | QQQ93840_1 | -
proline oxidase | L-Proline + Ubiquinone-8 → H+ + 1-Pyrroline-5-carboxylate + Ubiquinol-8 | cytosol | 1.5.1.2 | QQQ93840_1 | -
L-Proline:NADP+ 5-oxidoreductase | 2 H+ + NADPH + 1-Pyrroline-5-carboxylate → NADP + L-Proline | cytosol | 1.5.1.2 | QQQ93840_1 | -